Glutamate metabolism in an organism or community that the file does not name
Subsystem of iECIAI39_1322 (pascalaldo/bigg_models_data), a genome-scale metabolic model of an organism or community that the file does not name. It holds 6 reactions and 9 genes.
The model file names no subsystems; reactions are grouped by the subsystem or pathway that their identifiers have in BiGG, VMH, KEGG or MetaCyc, so a group may be only a fragment of its pathway.

1. glutaminase (GLUNpp), EC 1.4.1.13, 1.4.7.1, 3.5.1.2
   L-Glutamine + H2O -> L-Glutamate + Ammonium  (periplasm)
   Genes: ECIAI39_3381

2. glutamine synthetase (GLNS), EC 6.3.1.2
   ATP + L-Glutamate + Ammonium -> ADP + L-Glutamine + H+ + Phosphate  (cytosol)
   Genes: ECIAI39_3131 or ECIAI39_1648

3. glutaminase (GLUN), EC 1.4.1.13, 1.4.7.1, 3.5.1.2
   L-Glutamine + H2O -> L-Glutamate + Ammonium  (cytosol)
   Genes: ECIAI39_1240 or ECIAI39_1788

4. Glutamate Decarboxylase (GLUDC), EC 4.1.1.15
   L-Glutamate + H+ -> 4-Aminobutanoate + CO2  (cytosol)
   Genes: ECIAI39_1758

5. glutamate dehydrogenase (NADP) (GLUDy), EC 1.4.1.13, 1.4.1.3, 1.4.1.4
   L-Glutamate + H2O + NADP+ <-> 2-Oxoglutarate + H+ + NADPH + Ammonium  (cytosol)
   Genes: ECIAI39_1294

6. glutamate synthase NADPH (GLUSy), EC 1.4.1.13
   2-Oxoglutarate + L-Glutamine + H+ + NADPH -> 2 L-Glutamate + NADP+  (cytosol)
   Genes: ECIAI39_3707 and ECIAI39_3708